A KEGG organism pathway
Organism: Clostridium felsineum DSM 7320 (Prokaryotes > Bacteria > Clostridia > Clostridium) (part 2 of 2)
Derived from the reference map by orthology, which does not show that the pathway is active here.

Further reactions
Adenylyl sulfate <=> Sulfite. AMP + Sulfite + FAD <=> Adenylyl sulfate + FADH2 (R08553, EC 1.8.99.2). Catalysed by adenylylsulfate reductase, subunit A: aprA (CROST_003020); adenylylsulfate reductase, subunit B: CROST_003030.
Nitrite <=> Ammonia. Ammonia + 2 H2O + 6 Oxidized ferredoxin <=> Nitrite + 6 Reduced ferredoxin + 6 H+ (R00790, EC 1.7.7.1). Catalysed by ferredoxin-nitrite reductase: sir (CROST_002920).
(Z)-But-2-ene-1,2,3-tricarboxylate <=> (2S,3R)-3-Hydroxybutane-1,2,3-tricarboxylate. (2S,3R)-3-Hydroxybutane-1,2,3-tricarboxylate <=> (Z)-But-2-ene-1,2,3-tricarboxylate + H2O (R04425, EC 4.2.1.99). Catalysed by aconitate hydratase A / 2-methylisocitrate dehydratase: leuC.
Acetylene <=> Ethylene. Acetylene + Reduced ferredoxin + 2 H+ + ATP + H2O <=> Ethylene + Oxidized ferredoxin + ADP + Orthophosphate (R05496, EC 1.18.6.1). Catalysed by nitrogenase molybdenum-iron protein alpha chain: nifD_1 (CROST_005360); nitrogenase iron protein NifH: nifH1 (CROST_005350); nitrogenase molybdenum-iron protein beta chain: nifK (CROST_005370).
Ethylene glycol <=> Glycolaldehyde. Ethylene glycol + NAD+ <=> Glycolaldehyde + NADH + H+ (R01781, EC 1.1.1.77). Catalysed by lactaldehyde reductase: fucO (CROST_031400).
Glycolate <=> Glyoxylate. Glycolate + NAD+ <=> Glyoxylate + NADH + H+ (R00717, EC 1.1.1.29). Catalysed by glycerate dehydrogenase: hpr.
Pyruvate <=> Phosphoenolpyruvate. ATP + Pyruvate <=> ADP + Phosphoenolpyruvate (R00200, EC 2.7.1.40). Catalysed by pyruvate kinase: pyk_1 (CROST_008830), pyk_2 (CROST_015900).
Pyruvate <=> Acetyl-CoA. Acetyl-CoA + Formate <=> CoA + Pyruvate (R00212, EC 2.3.1.54). Catalysed by formate C-acetyltransferase: pflB (CROST_015240).
(S)-3-Hydroxybutanoyl-CoA <=> Acetoacetyl-CoA. (S)-3-Hydroxybutanoyl-CoA + NADP+ <=> Acetoacetyl-CoA + NADPH + H+ (R01976, EC 1.1.1.157). Catalysed by 3-hydroxybutyryl-CoA dehydrogenase: hbd, mmgB.
L-Glutamate <=> L-Glutamine. 2 L-Glutamate + NADP+ <=> L-Glutamine + 2-Oxoglutarate + NADPH + H+ (R00114, EC 1.4.1.13). Catalysed by glutamate synthase (NADPH) large chain: gltB; glutamate synthase (NADPH) small chain: gltD_1, gltD_2.
4-Aminobutanoate <=> Succinate semialdehyde. 4-Aminobutanoate + 2-Oxoglutarate <=> Succinate semialdehyde + L-Glutamate (R01648, EC 2.6.1.19). Catalysed by 4-aminobutyrate aminotransferase: gabT_1 (CROST_006440); 4-aminobutyrate aminotransferase / (S)-3-amino-2-methylpropionate transaminase / 5-aminovalerate transaminase: gabT_2.
L-Glutamate <=> L-Glutamyl-tRNA(Glu). tRNA(Glu) + L-Glutamate + ATP <=> L-Glutamyl-tRNA(Glu) + Diphosphate + AMP (R05578, EC 6.1.1.17). Catalysed by glutamyl-tRNA synthetase: gltX (CROST_015330).
L-Glutamyl-tRNA(Glu) <=> (S)-4-Amino-5-oxopentanoate. L-Glutamyl-tRNA(Glu) + NADPH + H+ <=> (S)-4-Amino-5-oxopentanoate + tRNA(Glu) + NADP+ (R04109, EC 1.2.1.70). Catalysed by glutamyl-tRNA reductase: hemA (CROST_002930).
(S)-4-Amino-5-oxopentanoate <=> 5-Aminolevulinate. 5-Aminolevulinate <=> (S)-4-Amino-5-oxopentanoate (R02272, EC 5.4.3.8). Catalysed by glutamate-1-semialdehyde 2,1-aminomutase: hemL (CROST_002970).
5-Aminolevulinate <=> Porphobilinogen. 2 5-Aminolevulinate <=> Porphobilinogen + 2 H2O (R00036, EC 4.2.1.24). Catalysed by porphobilinogen synthase: hemB (CROST_002980).
Porphobilinogen <=> Hydroxymethylbilane. 4 Porphobilinogen + H2O <=> Hydroxymethylbilane + 4 Ammonia (R00084, EC 2.5.1.61). Catalysed by hydroxymethylbilane synthase: hemC (CROST_002950).
Hydroxymethylbilane <=> Uroporphyrinogen III. Hydroxymethylbilane <=> Uroporphyrinogen III + H2O (R03165, EC 4.2.1.75). Catalysed by uroporphyrinogen III methyltransferase / synthase: cysG_2 (CROST_002960).
Uroporphyrinogen III <=> Precorrin 2. 2 S-Adenosyl-L-methionine + Uroporphyrinogen III <=> 2 S-Adenosyl-L-homocysteine + Precorrin 2 (R03194, EC 2.1.1.107). Catalysed by uroporphyrinogen III methyltransferase / synthase: cysG_2.
Isocitrate <=> 2-Oxoglutarate. Isocitrate + NAD+ <=> 2-Oxoglutarate + CO2 + NADH + H+ (R00709, EC 1.1.1.41). Catalysed by isocitrate dehydrogenase (NAD+): icd (CROST_015160).
3-Phospho-D-glycerate <=> 3-Phosphonooxypyruvate. 3-Phospho-D-glycerate + NAD+ <=> 3-Phosphonooxypyruvate + NADH + H+ (R01513, EC 1.1.1.95). Catalysed by D-3-phosphoglycerate dehydrogenase / 2-oxoglutarate reductase: CROST_002180.
D-Glyceraldehyde 3-phosphate <=> 3-Phospho-D-glycerate. D-Glyceraldehyde 3-phosphate + NADP+ + H2O <=> 3-Phospho-D-glycerate + NADPH + H+ (R01058, EC 1.2.1.9). Catalysed by glyceraldehyde-3-phosphate dehydrogenase (NADP+): gapN (CROST_000730).
Glycerone phosphate <=> Methylglyoxal. Glycerone phosphate <=> Methylglyoxal + Orthophosphate (R01016, EC 4.2.3.3). Catalysed by methylglyoxal synthase: mgsA (CROST_026440).
D-Fructose 6-phosphate <=> D-Erythrose 4-phosphate. D-Fructose 6-phosphate + Orthophosphate <=> Acetyl phosphate + D-Erythrose 4-phosphate + H2O (R00761, EC 4.1.2.22). Catalysed by xylulose-5-phosphate/fructose-6-phosphate phosphoketolase: xpkA (CROST_019060).
D-Ribose 5-phosphate <=> 5-Phospho-alpha-D-ribose 1-diphosphate. ATP + D-Ribose 5-phosphate <=> AMP + 5-Phospho-alpha-D-ribose 1-diphosphate (R01049, EC 2.7.6.1). Catalysed by ribose-phosphate pyrophosphokinase: prs_1 (CROST_013640), prs_2 (CROST_041060).
D-Lysine <=> 6-Amino-2-oxohexanoate. D-Lysine + 2-Oxo acid <=> 6-Amino-2-oxohexanoate + D-Amino acid (R02851, EC 2.6.1.21). Catalysed by D-alanine transaminase: dat_1 (CROST_013390).
L-Serine <=> O-Acetyl-L-serine. L-Serine + Acetyl-CoA <=> O-Acetyl-L-serine + CoA (R00586, EC 2.3.1.30). Catalysed by serine O-acetyltransferase: cysE (CROST_011500).
Hydrogen sulfide + O-Acetyl-L-serine <=> Acetate + L-Cysteine. O-Acetyl-L-serine + Hydrogen sulfide <=> L-Cysteine + Acetate (R00897, EC 2.5.1.47). Catalysed by cysteine synthase: mccA (CROST_014730), cysK1 (CROST_019950).
L-Serine <=> 5,10-Methylenetetrahydromethanopterin. L-Serine + 5,6,7,8-Tetrahydromethanopterin <=> 5,10-Methylenetetrahydromethanopterin + Glycine + H2O (R09099, EC 2.1.2.1). Catalysed by glycine hydroxymethyltransferase: glyA.
2-Phospho-D-glycerate <=> 3-Phospho-D-glycerate (R01518, EC 5.4.2.11, 5.4.2.12). Catalysed by 2,3-bisphosphoglycerate-dependent phosphoglycerate mutase: gpmA (CROST_035340); 2,3-bisphosphoglycerate-independent phosphoglycerate mutase: gpmI (CROST_011800).
alpha-D-Glucose 6-phosphate <=> beta-D-Fructose 6-phosphate (R02740, EC 5.3.1.9). Catalysed by glucose-6-phosphate isomerase: pgi.
4-Hydroxybenzoate <=> Phenol. 4-Hydroxybenzoate <=> Phenol + CO2 (R01238, EC 4.1.1.61). Catalysed by vanillate/4-hydroxybenzoate decarboxylase subunit C: shdC (CROST_027780); flavin prenyltransferase: ubiX (CROST_027720); vanillate/4-hydroxybenzoate decarboxylase subunit D: bsdD (CROST_027770).
S-(Hydroxymethyl)glutathione <=> S-Formylglutathione. S-(Hydroxymethyl)glutathione + NAD+ <=> S-Formylglutathione + NADH + H+ (R06983, EC 1.1.1.284). Catalysed by S-(hydroxymethyl)glutathione dehydrogenase / alcohol dehydrogenase: adh_2 (CROST_043090).
2-Dehydro-3-deoxy-D-gluconate <=> (4S)-4,6-Dihydroxy-2,5-dioxohexanoate. 2-Dehydro-3-deoxy-D-gluconate + NAD+ <=> (4S)-4,6-Dihydroxy-2,5-dioxohexanoate + NADH + H+ (R01542, EC 1.1.1.127). Catalysed by 2-dehydro-3-deoxy-D-gluconate 5-dehydrogenase: kduD_1 (CROST_006390).
L-Aspartate 4-semialdehyde <=> (2S,4S)-4-Hydroxy-2,3,4,5-tetrahydrodipicolinate. L-Aspartate 4-semialdehyde + Pyruvate <=> (2S,4S)-4-Hydroxy-2,3,4,5-tetrahydrodipicolinate + H2O (R10147, EC 4.3.3.7). Catalysed by 4-hydroxy-tetrahydrodipicolinate synthase: dapA_1 (CROST_000040), dapA_2 (CROST_030100).
Ammonia <=> L-Glutamine. ATP + L-Glutamate + Ammonia <=> ADP + Orthophosphate + L-Glutamine (R00253, EC 6.3.1.2). Catalysed by glutamine synthetase: glnA (CROST_034140).
3'-Phosphoadenylyl sulfate <=> Adenylyl sulfate. 3'-Phosphoadenylyl sulfate + H2O <=> Adenylyl sulfate + Orthophosphate (R00508, EC 3.1.3.7). Catalysed by bifunctional oligoribonuclease and PAP phosphatase NrnA: nrnA (CROST_024000).
O-Succinyl-L-homoserine + Hydrogen sulfide <=> L-Homocysteine + Succinate (R01288, EC 2.5.1.48). Catalysed by cystathionine gamma-synthase: mccB_1 (CROST_006800).
Hydrogen sulfide <=> Sulfite. Sulfite + 3 NADH + 3 H+ <=> Hydrogen sulfide + 3 NAD+ + 3 H2O (R10146). Catalysed by anaerobic sulfite reductase subunit C: asrC; anaerobic sulfite reductase subunit A: asrA; anaerobic sulfite reductase subunit B: asrB.
Nitrogen <=> Ammonia. 16 ATP + Nitrogen + 8 Reduced ferredoxin + 8 H+ + 16 H2O <=> 16 Orthophosphate + 16 ADP + 8 Oxidized ferredoxin + 2 Ammonia + Hydrogen (R05185, EC 1.18.6.1). Catalysed by nitrogenase molybdenum-iron protein alpha chain: nifD_1; nitrogenase iron protein NifH: nifH1; nitrogenase molybdenum-iron protein beta chain: nifK.
D-Glucose 1-phosphate <=> UDP-glucose. UTP + D-Glucose 1-phosphate <=> Diphosphate + UDP-glucose (R00289, EC 2.7.7.9). Catalysed by UTP--glucose-1-phosphate uridylyltransferase: gtaB_1 (CROST_019800), gtaB_2 (CROST_029640).
Ethanol <=> Acetaldehyde. Ethanol + NAD+ <=> Acetaldehyde + NADH + H+ (R00754, EC 1.1.1.1). Catalysed by S-(hydroxymethyl)glutathione dehydrogenase / alcohol dehydrogenase: adh_2; acetaldehyde dehydrogenase / alcohol dehydrogenase: adhE_1, adhE_2.
D-Fructose 1-phosphate <=> Glycerone phosphate. D-Fructose 1-phosphate <=> Glycerone phosphate + D-Glyceraldehyde (R02568, EC 4.1.2.13). Catalysed by fructose-bisphosphate aldolase, class I: fda; fructose-bisphosphate aldolase, class II: fba.
alpha-D-Glucose <=> beta-D-Glucose (R01602, EC 5.1.3.3). Catalysed by aldose 1-epimerase: galM (CROST_011640), CROST_019120, mro (CROST_038360).
beta-D-Glucose <=> beta-D-Glucose 6-phosphate. ATP + beta-D-Glucose <=> ADP + beta-D-Glucose 6-phosphate (R01600, EC 2.7.1.2). Catalysed by glucokinase: glcK (CROST_033480).
alpha-D-Glucose <=> alpha-D-Glucose 6-phosphate. ATP + alpha-D-Glucose <=> ADP + alpha-D-Glucose 6-phosphate (R01786, EC 2.7.1.2). Catalysed by glucokinase: glcK.
D-Glucose 1-phosphate <=> alpha-D-Glucose 6-phosphate (R00959, EC 5.4.2.2). Catalysed by phosphoglucomutase: pgcA (CROST_029660).
Butanal <=> Butanoyl-CoA. Butanal + CoA + NAD+ <=> Butanoyl-CoA + NADH + H+ (R01172, EC 1.2.1.10). Catalysed by acetaldehyde dehydrogenase / alcohol dehydrogenase: adhE_1, adhE_2.
Butanoyl-CoA <=> Crotonoyl-CoA. Butanoyl-CoA + FAD <=> FADH2 + Crotonoyl-CoA (R01175, EC 1.3.8.1). Catalysed by butyryl-CoA dehydrogenase: bcd_1 (CROST_034810), bcd_2 (CROST_034990).
Benzoyl phosphate <=> Benzoate. Benzoyl phosphate + H2O <=> Benzoate + Orthophosphate (R01421, EC 3.6.1.7). Catalysed by acylphosphatase: acyP (CROST_036870).
D-Glucuronate <=> D-Fructuronate (R01482, EC 5.3.1.12). Catalysed by glucuronate isomerase: uxaC.
L-Homoserine <=> O-Phospho-L-homoserine. ATP + L-Homoserine <=> ADP + O-Phospho-L-homoserine (R01771, EC 2.7.1.39). Catalysed by homoserine kinase: thrB (CROST_017960).
O-Phospho-L-homoserine <=> L-Threonine. O-Phospho-L-homoserine + H2O <=> L-Threonine + Orthophosphate (R01466, EC 4.2.3.1). Catalysed by threonine synthase: thrC (CROST_015420).
L-Threonine <=> Glycine. L-Threonine <=> Glycine + Acetaldehyde (R00751, EC 4.1.2.48). Catalysed by threonine aldolase: ltaE (CROST_043300).
L-Homoserine <=> L-Aspartate 4-semialdehyde. L-Homoserine + NAD+ <=> L-Aspartate 4-semialdehyde + NADH + H+ (R01773, EC 1.1.1.3). Catalysed by homoserine dehydrogenase: hom (CROST_015410).
L-Homoserine <=> L-Aspartate 4-semialdehyde. L-Homoserine + NADP+ <=> L-Aspartate 4-semialdehyde + NADPH + H+ (R01775, EC 1.1.1.3). Catalysed by homoserine dehydrogenase: hom.
L-Homoserine <=> O-Succinyl-L-homoserine. Succinyl-CoA + L-Homoserine <=> CoA + O-Succinyl-L-homoserine (R01777, EC 2.3.1.46). Catalysed by homoserine O-succinyltransferase/O-acetyltransferase: metAA (CROST_024210).
Pectin <=> Pectate. Pectin + n H2O <=> n Methanol + Pectate (R02362, EC 3.1.1.11). Catalysed by pectinesterase: CROST_008120, pemA_1 (CROST_031500), pemA_2 (CROST_031510), pemA_3 (CROST_031540).
Pectate <=> 4-(4-Deoxy-alpha-D-gluc-4-enuronosyl)-D-galacturonate. Pectate <=> 4-(4-Deoxy-alpha-D-gluc-4-enuronosyl)-D-galacturonate + Pectate (R02361, EC 4.2.2.9). Catalysed by pectate disaccharide-lyase: CROST_043480.
L-Rhamnose <=> L-Rhamnulose (R02437, EC 5.3.1.14). Catalysed by L-rhamnose isomerase: rhaA (CROST_019220).
L-Rhamnulose <=> L-Rhamnulose 1-phosphate. ATP + L-Rhamnulose <=> ADP + L-Rhamnulose 1-phosphate (R03014, EC 2.7.1.5). Catalysed by rhamnulokinase: rhaB (CROST_019210).
L-Rhamnulose 1-phosphate <=> (S)-Lactaldehyde + Glycerone phosphate. L-Rhamnulose 1-phosphate <=> Glycerone phosphate + (S)-Lactaldehyde (R02263, EC 4.1.2.19). Catalysed by rhamnulose-1-phosphate aldolase: rhaD (CROST_019230).
(S)-Lactate <=> Pyruvate. (S)-Lactate + NAD+ <=> Pyruvate + NADH + H+ (R00703, EC 1.1.1.27). Catalysed by L-lactate dehydrogenase: ldh_1 (CROST_005470), ldh_2 (CROST_044520).
(S)-Lactate <=> (S)-Malate. (S)-Malate <=> (S)-Lactate + CO2 (R11074, EC 4.1.1.101). Catalysed by malolactic enzyme: mleS_1 (CROST_010950).
D-Mannonate <=> D-Fructuronate. D-Mannonate + NAD+ <=> D-Fructuronate + NADH + H+ (R02454, EC 1.1.1.57). Catalysed by fructuronate reductase: mtlK (CROST_012270).
N-Succinyl-LL-2,6-diaminoheptanedioate <=> LL-2,6-Diaminoheptanedioate. N-Succinyl-LL-2,6-diaminoheptanedioate + H2O <=> Succinate + LL-2,6-Diaminoheptanedioate (R02734, EC 3.5.1.18). Catalysed by succinyl-diaminopimelate desuccinylase: CROST_035110.
LL-2,6-Diaminoheptanedioate <=> meso-2,6-Diaminoheptanedioate (R02735, EC 5.1.1.7). Catalysed by diaminopimelate epimerase: dapF (CROST_033780).
meso-2,6-Diaminoheptanedioate <=> L-Lysine. meso-2,6-Diaminoheptanedioate <=> L-Lysine + CO2 (R00451, EC 4.1.1.20). Catalysed by diaminopimelate decarboxylase: lysA (CROST_010860).
D-Fructose <=> D-Fructose 1-phosphate. Protein N(pi)-phospho-L-histidine + D-Fructose <=> Protein histidine + D-Fructose 1-phosphate (R03232, EC 2.7.1.202). Catalysed by fructose PTS system EIIBC or EIIC component: fruA_2 (CROST_005110).
Butanal <=> 1-Butanol. Butanal + NADH + H+ <=> 1-Butanol + NAD+ (R03544, EC 1.1.1.-). Catalysed by butanol dehydrogenase: bdhA_1 (CROST_013430), bdhB (CROST_042070), bdhA_3 (CROST_042090).
Butanal <=> 1-Butanol. Butanal + NADPH + H+ <=> 1-Butanol + NADP+ (R03545, EC 1.1.1.-). Catalysed by butanol dehydrogenase: bdhA_1, bdhB, bdhA_3.
D-Allose 6-phosphate <=> D-Allulose 6-phosphate (R09030, EC 5.3.1.6). Catalysed by ribose 5-phosphate isomerase B: ywlF, rpiB.
2,3,4,5-Tetrahydrodipicolinate <=> (2S,4S)-4-Hydroxy-2,3,4,5-tetrahydrodipicolinate. 2,3,4,5-Tetrahydrodipicolinate + NAD+ + H2O <=> (2S,4S)-4-Hydroxy-2,3,4,5-tetrahydrodipicolinate + NADH + H+ (R04198, EC 1.17.1.8). Catalysed by 4-hydroxy-tetrahydrodipicolinate reductase: dapB (CROST_030110).
2,3,4,5-Tetrahydrodipicolinate <=> (2S,4S)-4-Hydroxy-2,3,4,5-tetrahydrodipicolinate. 2,3,4,5-Tetrahydrodipicolinate + NADP+ + H2O <=> (2S,4S)-4-Hydroxy-2,3,4,5-tetrahydrodipicolinate + NADPH + H+ (R04199, EC 1.17.1.8). Catalysed by 4-hydroxy-tetrahydrodipicolinate reductase: dapB.
2,3,4,5-Tetrahydrodipicolinate <=> N-Succinyl-2-L-amino-6-oxoheptanedioate. Succinyl-CoA + 2,3,4,5-Tetrahydrodipicolinate + H2O <=> CoA + N-Succinyl-2-L-amino-6-oxoheptanedioate (R04365, EC 2.3.1.117). Catalysed by 2,3,4,5-tetrahydropyridine-2,6-dicarboxylate N-succinyltransferase: dapH_4 (CROST_030130).
N-Succinyl-LL-2,6-diaminoheptanedioate <=> N-Succinyl-2-L-amino-6-oxoheptanedioate. N-Succinyl-LL-2,6-diaminoheptanedioate + 2-Oxoglutarate <=> N-Succinyl-2-L-amino-6-oxoheptanedioate + L-Glutamate (R04475, EC 2.6.1.17). Catalysed by acetylornithine/N-succinyldiaminopimelate aminotransferase: argD (CROST_030200).
trans-3-Chloro-2-propene-1-ol <=> trans-3-Chloroallyl aldehyde. trans-3-Chloro-2-propene-1-ol + NAD+ <=> trans-3-Chloroallyl aldehyde + NADH + H+ (R05233, EC 1.1.1.1). Catalysed by S-(hydroxymethyl)glutathione dehydrogenase / alcohol dehydrogenase: adh_2; acetaldehyde dehydrogenase / alcohol dehydrogenase: adhE_1, adhE_2.
cis-3-Chloro-2-propene-1-ol <=> cis-3-Chloroallyl aldehyde. cis-3-Chloro-2-propene-1-ol + NAD+ <=> cis-3-Chloroallyl aldehyde + NADH + H+ (R05234, EC 1.1.1.1). Catalysed by S-(hydroxymethyl)glutathione dehydrogenase / alcohol dehydrogenase: adh_2; acetaldehyde dehydrogenase / alcohol dehydrogenase: adhE_1, adhE_2.
Phenylpropanoate <=> trans-Cinnamate. Phenylpropanoate + NAD+ <=> trans-Cinnamate + NADH + H+ (R02252, EC 1.3.1.31). Catalysed by 2-enoate reductase: fldZ (CROST_043040).
D-Mannonate <=> 2-Dehydro-3-deoxy-D-gluconate. D-Mannonate <=> 2-Dehydro-3-deoxy-D-gluconate + H2O (R05606, EC 4.2.1.8). Catalysed by mannonate dehydratase: uxuA (CROST_012260).
1-Hydroxymethylnaphthalene <=> 1-Naphthaldehyde. 1-Hydroxymethylnaphthalene + NAD+ <=> 1-Naphthaldehyde + NADH + H+ (R06917, EC 1.1.1.1). Catalysed by S-(hydroxymethyl)glutathione dehydrogenase / alcohol dehydrogenase: adh_2; acetaldehyde dehydrogenase / alcohol dehydrogenase: adhE_1, adhE_2.
(2-Naphthyl)methanol <=> 2-Naphthaldehyde. (2-Naphthyl)methanol + NAD+ <=> 2-Naphthaldehyde + NADH + H+ (R06927, EC 1.1.1.1). Catalysed by S-(hydroxymethyl)glutathione dehydrogenase / alcohol dehydrogenase: adh_2; acetaldehyde dehydrogenase / alcohol dehydrogenase: adhE_1, adhE_2.
3-Hydroxy-5-oxohexanoate <=> 3-Hydroxy-5-oxohexanoyl-CoA. 3-Hydroxy-5-oxohexanoate + Acetyl-CoA <=> 3-Hydroxy-5-oxohexanoyl-CoA + Acetate (R07832, EC 2.8.3.8). Catalysed by acetate CoA/acetoacetate CoA-transferase alpha subunit: ctfA (CROST_023570); acetate CoA/acetoacetate CoA-transferase beta subunit: ctfB (CROST_023580).
2,4-Diamino-6-nitrotoluene <=> 2,4-Diamino-6-hydroxylaminotoluene (R08034, EC 1.2.7.4). Catalysed by anaerobic carbon-monoxide dehydrogenase catalytic subunit: cooS1, CROST_009140.
2,6-Dihydroxybenzoate <=> Resorcinol. 2,6-Dihydroxybenzoate <=> Resorcinol + CO2 (R11353, EC 4.1.1.103). Catalysed by gamma-resorcylate decarboxylase: CROST_012800.

Other genes on the map
CROST_043100: hypothetical protein [K26933; EC 4.2.99.25]

This pathway is Microbial metabolism in diverse environments - Clostridium felsineum DSM 7320.
KEGG pathway crw01120

Modules complete in this genome
Formaldehyde assimilation, ribulose monophosphate pathway (M00345)
Pentose phosphate pathway, non-oxidative phase, fructose-6P => ribose-5P (M00007)
Galacturonate degradation, bacteria, galacturonate => pyruvate + glyceraldehyde-3P (M00631)
Phosphate acetyltransferase-acetate kinase pathway, acetyl-CoA => acetate (M00579)
Pentose phosphate pathway, archaea, fructose-6P => ribose-5P (M00580)
Nitrogen fixation, nitrogen => ammonia (M00175)

Related pathways
Glycolysis / Gluconeogenesis; Citrate cycle (TCA cycle); Pentose phosphate pathway; Fructose and mannose metabolism; Ascorbate and aldarate metabolism; Purine metabolism; Glycine, serine and threonine metabolism; Lysine biosynthesis; Lysine degradation; Tyrosine metabolism; Phenylalanine metabolism; Benzoate degradation; Inositol phosphate metabolism; Pyruvate metabolism; Chloroalkane and chloroalkene degradation; Naphthalene degradation; Aminobenzoate degradation; Glyoxylate and dicarboxylate metabolism; Methane metabolism; Carbon fixation by Calvin cycle; Other carbon fixation pathways; Vitamin B6 metabolism; Nicotinate and nicotinamide metabolism; Nitrogen metabolism; Sulfur metabolism
